One subsystem of Path2Models BMID000000141662, a genome-scale metabolic model of Lactococcus lactis subsp. lactis (strain KF147): 3 reactions and 4 genes.
The model assigns no subsystems; reactions are grouped by the KEGG pathway of their KEGG reaction, so a group may be only a fragment of its pathway. Arrows are two-way because the pipeline did not curate directions.

1. 5,10-Methylenetetrahydrofolate:glycine hydroxymethyltransferase, EC 2.1.2.1
   (6R)-5,10-methylenetetrahydrofolate + H2O + glycine ⇌ L-serine + (6S)-5,6,7,8-tetrahydrofolate  (intracellular)
   Genes: LLKF_0579

2. L-Asparagine amidohydrolase, EC 3.5.1.1, 3.5.1.38, 3.5.5.4
   NH4(+) + L-aspartate(1-) ⇌ L-asparagine zwitterion + H2O  (intracellular)
   Genes: LLKF_0756 or LLKF_0407 or LLKF_2495

3. L-aspartate:ammonia ligase (AMP-forming), EC 6.3.1.1, 6.3.5.4
   H(+) + diphosphate(3-) + AMP + L-asparagine zwitterion ⇌ NH4(+) + ATP + L-aspartate(1-)  (intracellular)
   Genes: LLKF_0407 or LLKF_0756 or LLKF_2495

Genes: LLKF_0756, LLKF_0407, LLKF_2495, LLKF_0579

Subsystem: Cyanoamino acid metabolism